Galactose metabolism in Lacticaseibacillus casei 32G
Subsystem of Lactobacillus casei 32G (Tjmoutinho/Lactobacillus), a genome-scale metabolic model of Lacticaseibacillus casei 32G. It holds 17 reactions and 29 genes.
The model file names no subsystems; reactions are grouped by the subsystem or pathway that their identifiers have in BiGG, VMH, KEGG or MetaCyc, so a group may be only a fragment of its pathway.

- D-Galactonate => H2O + 2-Dehydro-3-deoxy-D-galactonate in the cytosol. D-Galactonate hydro-lyase (EC 4.2.1.6), encoded by 1051652_._3_._peg_._2845 or 1051652_._3_._peg_._2845.
- UDP-glucose <=> UDP-galactose in the cytosol. UDPglucose 4-epimerase (EC 5.1.3.2), encoded by 1051652_._3_._peg_._2142 or 1051652_._3_._peg_._734.
- UDP-galactose <=> UDP-D-galacto-1,4-furanose in the cytosol. UDP-D-galactopyranose furanomutase (EC 5.4.99.9), encoded by 1051652_._3_._peg_._2195.
- UTP + D-Galactose 1-phosphate <=> PPi + UDP-galactose in the cytosol. UTP:alpha-D-galactose-1-phosphate uridylyltransferase (EC 2.7.7.10), encoded by 1051652_._3_._peg_._735.
- H2O + Stachyose => Galactose + Melitose in the cytosol. a-galactosidase (stachyose) (EC 3.2.1.22), encoded by 1051652_._3_._peg_._1134 or 1051652_._3_._peg_._2223 or 1051652_._3_._peg_._2224.
- H2O + Melibiose <=> D-Glucose + Galactose in the cytosol. melibiose galactohydrolase (EC 3.2.1.22), encoded by 1051652_._3_._peg_._1134 or 1051652_._3_._peg_._2223 or 1051652_._3_._peg_._2224.
- ATP + Galactose <=> ADP + H+ + D-Galactose 1-phosphate in the cytosol. ATP:D-galactose 1-phosphotransferase (EC 2.7.1.6), encoded by 1051652_._3_._peg_._733.
- H2O + Melitose => Sucrose + Galactose in the cytosol. Raffinose galactohydrolase (EC 3.2.1.22), encoded by 1051652_._3_._peg_._1134 or 1051652_._3_._peg_._2223 or 1051652_._3_._peg_._2224.
- H2O + Sucrose => D-Glucose + D-Fructose in the cytosol. sucrose glucohydrolase (EC 3.2.1.10, 3.2.1.20, 3.2.1.48), encoded by (1051652_._3_._peg_._1065 or 1051652_._3_._peg_._1066 or 1051652_._3_._peg_._1067 or 1051652_._3_._peg_._2871 or 1051652_._3_._peg_._3060) or 1051652_._3_._peg_._2858 or (1051652_._3_._peg_._2026 or 1051652_._3_._peg_._2966).
- H2O + Lactose-6-phosphate => beta-D-Glucose + 6-Phospho-D-galactose in the cytosol. Lactose 6-phosphate 6-phosphogalactohydrolase (EC 3.2.1.85), encoded by 1051652_._3_._peg_._731.
- 6-Phospho-D-galactose <=> D-Tagatose 6-phosphate in the cytosol. D-Galactose 6-phosphate ketol-isomerase (EC 5.3.1.26), encoded by 1051652_._3_._peg_._748 or 1051652_._3_._peg_._747.
- UTP + D-Tagatose 6-phosphate <=> UDP + H+ + D-Tagatose 1,6-biphosphate in the cytosol. UTP:D-Tagatose 6-phosphate 1-phosphotransferase (EC 2.7.1.11), encoded by 1051652_._3_._peg_._1391.
- CTP + D-Tagatose 6-phosphate <=> H+ + CDP + D-Tagatose 1,6-biphosphate in the cytosol. CTP:D-Tagatose 6-phosphate 1-phosphotransferase (EC 2.7.1.11), encoded by 1051652_._3_._peg_._1391.
- ATP + D-Tagatose 6-phosphate <=> ADP + H+ + D-Tagatose 1,6-biphosphate in the cytosol. ATP:D-tagatose-6-phosphate 1-phosphotransferase (EC 2.7.1.11, 2.7.1.144, 2.7.1.56), encoded by ((1051652_._3_._peg_._2839 or 1051652_._3_._peg_._745) and 1051652_._3_._peg_._1550) or 1051652_._3_._peg_._1568 or 1051652_._3_._peg_._1391 or 1051652_._3_._peg_._733.
- ITP + D-Tagatose 6-phosphate <=> H+ + IDP + D-Tagatose 1,6-biphosphate in the cytosol. ITP:D-Tagatose 6-phosphate 1-phosphotransferase (EC 2.7.1.11), encoded by 1051652_._3_._peg_._1391.
- D-Tagatose 1,6-biphosphate <=> Glycerone-phosphate + Glyceraldehyde3-phosphate in the cytosol. D-tagatose 1,6-bisphosphate D-glyceraldehyde-3-phosphate-lyase (glycerone-phosphate-forming) (EC 4.1.2.40), encoded by 1051652_._3_._peg_._2778 or 1051652_._3_._peg_._2976 or 1051652_._3_._peg_._2981 or 1051652_._3_._peg_._746.
- H2O + Manninotriose => Galactose + Melibiose in the cytosol. rxn03838 (EC 3.2.1.22), encoded by 1051652_._3_._peg_._1134 or 1051652_._3_._peg_._2223 or 1051652_._3_._peg_._2224.

Genes: 1051652_._3_._peg_._1391, 1051652_._3_._peg_._2839, 1051652_._3_._peg_._745, 1051652_._3_._peg_._1550, 1051652_._3_._peg_._1568, 1051652_._3_._peg_._733, 1051652_._3_._peg_._2845, 1051652_._3_._peg_._2142, 1051652_._3_._peg_._734, 1051652_._3_._peg_._2778, 1051652_._3_._peg_._2976, 1051652_._3_._peg_._2981, 1051652_._3_._peg_._746, 1051652_._3_._peg_._1065, 1051652_._3_._peg_._1066, 1051652_._3_._peg_._1067, 1051652_._3_._peg_._2871, 1051652_._3_._peg_._3060, 1051652_._3_._peg_._2858, 1051652_._3_._peg_._2026, 1051652_._3_._peg_._2966, 1051652_._3_._peg_._2195, 1051652_._3_._peg_._748, 1051652_._3_._peg_._747, 1051652_._3_._peg_._1134, 1051652_._3_._peg_._2223, 1051652_._3_._peg_._2224, 1051652_._3_._peg_._735, 1051652_._3_._peg_._731